One subsystem of FNED7-bin-6_model_KBase_model (celawson87/reverseEcology), a genome-scale metabolic model of an organism or community that the file does not name: 5 reactions and 6 genes.
The model file names no subsystems; reactions are grouped by the subsystem or pathway that their identifiers have in BiGG, VMH, KEGG or MetaCyc, so a group may be only a fragment of its pathway.

1. phosphate oxaloacetate carboxy lyase adding phosphatephosphoenolpyruvate forming, EC 4.1.1.31
   Phosphate + Oxaloacetate + H+ <-> H2O + CO2 + Phosphoenolpyruvate  (cytosol_0)
   Genes: FNED7-bin-6.genome.CDS.1549

2. (S)-Lactate:ferricytochrome-c 2-oxidoreductase, EC 1.1.2.3
   2 Cytochrome c3+ + L-Lactate <-> Pyruvate + 2 H+ + 2 Cytochrome c2+  (cytosol_0)
   Genes: FNED7-bin-6.genome.CDS.2188 or FNED7-bin-6.genome.CDS.2189

3. (S)-Malate:NADP+ oxidoreductase(oxaloacetate-decarboxylating), EC 1.1.1.40
   NADP + L-Malate -> NADPH + CO2 + Pyruvate  (cytosol_0)
   Genes: FNED7-bin-6.genome.CDS.2336

4. S lactate acetaldehyde lyase formate forming, EC 4.1.2.36
   L-Lactate <-> Formate + Acetaldehyde  (cytosol_0)
   Genes: FNED7-bin-6.genome.CDS.1975

5. S Lactoylglutathione hydrolase, EC 3.1.2.6
   H2O + (R)-S-Lactoylglutathione -> GSH + H+ + D-Lactate  (cytosol_0)
   Genes: FNED7-bin-6.genome.CDS.2520

Genes: FNED7-bin-6.genome.CDS.1549, FNED7-bin-6.genome.CDS.2188, FNED7-bin-6.genome.CDS.2189, FNED7-bin-6.genome.CDS.2336, FNED7-bin-6.genome.CDS.1975, FNED7-bin-6.genome.CDS.2520

Subsystem: Pyruvate metabolism